Pathway: beta-Lactam resistance - Rickettsia rickettsii Hino
KEGG pathway rrn01501
Organism: Rickettsia rickettsii Hino (Prokaryotes > Bacteria > Alphaproteobacteria > Rickettsia)
The steps and any description are KEGG's general ones. This genome's genes are matched to them by orthology.
Class: Human Diseases > Drug resistance: antimicrobial

Interactions and regulation (reference wiring, genes placed by orthology)
* Key: -> activation, -| inhibition, => induced expression, =| repressed expression, --- binding, -+- dissociation, ..> indirect effect, -/- lost interaction, ... state change.
* beta-Lactam antibiotics -| RPJ_06810 [mrcA]; RPJ_04750 [mrdA]; RPJ_04760 [ftsI]; RPJ_01715 [tolC]

Genes
* RPJ_04760: penicillin-binding protein [K03587; EC 3.4.16.4]
* RPJ_06810: multimodular transpeptidase-transglycosylase PBP 1A [K05366; EC 2.4.99.28, 3.4.16.4]
* RPJ_04750: penicillin-binding protein [K05515; EC 3.4.16.4]
* RPJ_01715: outer membrane protein [K12340]
